# Cardiolipin Biosynthesis CL(8:0/15:0/a-21:0/24:0) (SMP0231844)

Organism: Homo sapiens
Category: Metabolite Pathway / Metabolic

## Description
Cardiolipin (CL) is an important component of the inner mitochondrial membrane where it constitutes about 20% of the total lipid composition. It is essential for the optimal function of numerous enzymes that are involved in mitochondrial energy metabolism (Wikipedia). Cardiolipin biosynthesis occurs mainly in the mitochondria, but there also exists an alternative synthesis route for CDP-diacylglycerol that takes place in the endoplasmic reticulum. This second route may supplement this pathway. All membrane-localized enzymes are coloured dark green in the image. First, dihydroxyacetone phosphate (or glycerone phosphate) from glycolysis is used by the cytosolic enzyme glycerol-3-phosphate dehydrogenase [NAD(+)] to synthesize sn-glycerol 3-phosphate. Second, the mitochondrial outer membrane enzyme glycerol-3-phosphate acyltransferase esterifies an acyl-group to the sn-1 position of sn-glycerol 3-phosphate to form 1-acyl-sn-glycerol 3-phosphate (lysophosphatidic acid or LPA). Third, the enzyme 1-acyl-sn-glycerol-3-phosphate acyltransferase converts LPA into phosphatidic acid (PA or 1,2-diacyl-sn-glycerol 3-phosphate) by esterifying an acyl-group to the sn-2 position of the glycerol backbone. PA is then transferred to the inner mitochondrial membrane to continue cardiolipin synthesis. Fourth, magnesium-dependent phosphatidate cytidylyltransferase catalyzes the conversion of PA into CDP-diacylglycerol. Fifth, CDP-diacylglycerol--glycerol-3-phosphate 3-phosphatidyltransferase synthesizes phosphatidylglycerophosphate (PGP). Sixth, phosphatidylglycerophosphatase and protein-tyrosine phosphatase dephosphorylates PGP to form phosphatidylglycerol (PG). Last, cardiolipin synthase catalyzes the synthesis of cardiolipin by transferring a phosphatidyl group from a second CDP-diacylglycerol to PG. It requires a divalent metal cation cofactor.

## Proteins
Glycerol-3-phosphate dehydrogenase [NAD(+)], cytoplasmic (GPD1, P21695); 1-Acyl-sn-glycerol-3-phosphate acyltransferase epsilon (AGPAT5, Q9NUQ2); Phosphatidate cytidylyltransferase 2 (CDS2, O95674); CDP-diacylglycerol--glycerol-3-phosphate 3-phosphatidyltransferase, mitochondrial (PGS1, Q32NB8); Phosphatidylglycerophosphatase and protein-tyrosine phosphatase 1 (PTPMT1, Q8WUK0); Cardiolipin synthase (CRLS1, Q9UJA2); Glycerol-3-phosphate acyltransferase

## Genes in the diagram
GPAM

## Metabolites
Coenzyme A; Cytidine monophosphate; Cytidine triphosphate; Dihydroxyacetone phosphate; Glycerol 3-phosphate; Hydrogen Ion; LysoPA(8:0/0:0); NAD; NADH; Octanoyl-CoA; PA(8:0/15:0); Pentadecanoyl-CoA; PG(16:0/16:0); Phosphate; Pyrophosphate; Water

## Reactions among these elements
1. Dihydroxyacetone phosphate + NADH => Glycerol 3-phosphate + NAD; catalysed by Glycerol-3-phosphate dehydrogenase [NAD(+)], cytoplasmic (GPD1)
2. Octanoyl-CoA + Glycerol 3-phosphate => Coenzyme A + LysoPA(8:0/0:0); catalysed by Glycerol-3-phosphate acyltransferase (GPAM)
3. LysoPA(8:0/0:0) + Pentadecanoyl-CoA => Coenzyme A + PA(8:0/15:0); catalysed by 1-Acyl-sn-glycerol-3-phosphate acyltransferase epsilon

## References
PMID 16678169, PMID 21173190, PMID 22409430, PMID 18238778, PMID 24549054, PMID 7772607, PMID 14702039, PMID 17974005